One subsystem of Model Exported from COBRA Toolbox (emilpaulitz/PCM), a genome-scale metabolic model of an organism or community that the file does not name: 4 reactions and 2 genes.

1. beta-carotene,reduced ferredoxin [iron-sulfur] cluster:oxygen 3-oxidoreductase, EC 1.14.15.24
   O2, oxygen + 2 H+, proton + 2 Reduced ferredoxin + beta-Carotene + 25.5429 prot_G01009 -> H2O, water + 2 Oxidized ferredoxin + beta-Cryptoxanthin  (chloroplast)
   Genes: ATAre_1_4G32330

2. beta-cryptoxanthin,reduced ferredoxin [iron-sulfur] cluster:oxygen 3-oxidoreductase, EC 1.14.15.24
   O2, oxygen + 2 H+, proton + 2 Reduced ferredoxin + beta-Cryptoxanthin + 22.8893 prot_G01009 -> H2O, water + 2 Oxidized ferredoxin + Zeaxanthin  (chloroplast)
   Genes: ATAre_1_4G32330

3. beta-cryptoxanthin,reduced ferredoxin [iron-sulfur] cluster:oxygen 3-oxidoreductase, EC 1.14.15.24
   O2, oxygen + 2 H+, proton + 2 Reduced ferredoxin + beta-Cryptoxanthin + 0.634635 prot_G01399 -> H2O, water + 2 Oxidized ferredoxin + Zeaxanthin  (chloroplast)
   Genes: ATAre_1_5G50510

4. beta-carotene,reduced ferredoxin [iron-sulfur] cluster:oxygen 3-oxidoreductase, EC 1.14.15.24
   O2, oxygen + 2 H+, proton + 2 Reduced ferredoxin + beta-Carotene + 0.981764 prot_G01399 -> H2O, water + 2 Oxidized ferredoxin + beta-Cryptoxanthin  (chloroplast)
   Genes: ATAre_1_5G50510

Genes: ATAre_1_4G32330, ATAre_1_5G50510

Subsystem: MetaCyc:zeaxanthin biosynthesis